KBase model GCF_000236685.1: Nicotinate and nicotinamide metabolism
Organism: Sphaerochaeta pleomorpha str. Grapes
13 reactions and 9 genes.
The model file names no subsystems; reactions are grouped by the subsystem or pathway that their identifiers have in BiGG, VMH, KEGG or MetaCyc, so a group may be only a fragment of its pathway.

- H2O + Nicotinamide ribonucleotide => Phosphate + N-Ribosylnicotinamide in the cytosol. Nicotinamide ribonucleotide phosphohydrolase (EC 3.1.3.5), encoded by SPIGRAPES_RS15060.
- Phosphate + N-Ribosylnicotinamide <=> H+ + Nicotinamide + Ribose 1-phosphate in the cytosol. N-Ribosylnicotinamide:orthophosphate ribosyltransferase (EC 2.4.2.1), encoded by SPIGRAPES_RS09900 and SPIGRAPES_RS02980 and SPIGRAPES_RS05270.
- H2O + Nicotinamide => NH3 + Niacin in the cytosol. Nicotinamide amidohydrolase (EC 3.5.1.19, 3.5.1.4), encoded by SPIGRAPES_RS00370.
- Phosphate + Nicotinate D-ribonucleoside <=> H+ + Niacin + Ribose 1-phosphate in the cytosol. Nicotinate D-ribonucleoside:orthophosphate ribosyltransferase (EC 2.4.2.1), encoded by SPIGRAPES_RS09900 and SPIGRAPES_RS02980 and SPIGRAPES_RS05270.
- PPi + Nicotinate ribonucleotide <=> PRPP + Niacin in the cytosol. Nicotinate D-ribonucleotide:diphosphate phosphoribosyltransferase (EC 2.4.2.11), encoded by SPIGRAPES_RS15890.
- H+ + PRPP + Quinolinate => CO2 + PPi + Nicotinate ribonucleotide in the cytosol. Nicotinate-nucleotide:pyrophosphate phosphoribosyltransferase (carboxylating) (EC 2.4.2.19), no gene assigned.
- H2O + Nicotinate ribonucleotide => Phosphate + Nicotinate D-ribonucleoside in the cytosol. Nicotinate D-ribonucleotide phosphohydrolase (EC 3.1.3.5), encoded by SPIGRAPES_RS15060.
- ATP + Nicotinate ribonucleotide <=> PPi + Deamido-NAD in the cytosol. ATP:nicotinamide-nucleotide adenylyltransferase (EC 2.7.7.1, 2.7.7.18), encoded by SPIGRAPES_RS14815.
- H2O + ATP + L-Glutamine + Deamido-NAD => NAD + PPi + AMP + L-Glutamate + 2 H+ in the cytosol. Deamido-NAD+:L-glutamine amido-ligase (AMP-forming) (EC 6.3.5.1), encoded by SPIGRAPES_RS05940.
- ATP + NH3 + Deamido-NAD => NAD + PPi + AMP + 2 H+ in the cytosol. deamido-NAD+:ammonia ligase (AMP-forming) (EC 6.3.1.5, 6.3.5.1), encoded by SPIGRAPES_RS05940.
- ATP + NAD <=> NADP + ADP + H+ in the cytosol. ATP:NAD+ 2'-phosphotransferase (EC 2.7.1.23), encoded by SPIGRAPES_RS02995.
- O2 + L-Aspartate => H2O2 + H+ + Iminoaspartate in the cytosol. L-aspartate:oxygen oxidoreductase (EC 1.4.3.16), no gene assigned.
- Glycerone-phosphate + Iminoaspartate => 2 H2O + Phosphate + Quinolinate in the cytosol. glycerone phosphate:iminosuccinate alkyltransferase (cyclizing) (EC 2.5.1.72), no gene assigned.

Genes: SPIGRAPES_RS15060, SPIGRAPES_RS05940, SPIGRAPES_RS00370, SPIGRAPES_RS14815, SPIGRAPES_RS09900, SPIGRAPES_RS02980, SPIGRAPES_RS05270, SPIGRAPES_RS15890, SPIGRAPES_RS02995